# Metabolic pathways - Clostridium perfringens SM101 (part 2 of 5)
KEGG pathway cpr01100
Organism: Clostridium perfringens SM101 (Prokaryotes > Bacteria > Clostridia > Clostridium)
The steps and any description are KEGG's general ones. This genome's genes are matched to them by orthology.

Phosphatidylethanolamine (PE) biosynthesis, PA => PS => PE (module M00093, complete in this genome)
2) CDP-diacylglycerol <=> Phosphatidylserine. CDP-diacylglycerol + L-Serine <=> CMP + Phosphatidylserine (R01800, EC 2.7.8.8). Catalysed by CDP-diacylglycerol---serine O-phosphatidyltransferase: pssA (CPR_1329).
3) Phosphatidylserine <=> Phosphatidylethanolamine. Phosphatidylserine <=> Phosphatidylethanolamine + CO2 (R02055, EC 4.1.1.65). Catalysed by phosphatidylserine decarboxylase: psd (CPR_0033).

Cysteine biosynthesis, serine => cysteine (module M00021, complete in this genome)
1) L-Serine <=> O-Acetyl-L-serine. L-Serine + Acetyl-CoA <=> O-Acetyl-L-serine + CoA (R00586, EC 2.3.1.30). Catalysed by serine O-acetyltransferase: CPR_0457, cysE (CPR_1321).
2) O-Acetyl-L-serine + Hydrogen sulfide <=> L-Cysteine. O-Acetyl-L-serine + Hydrogen sulfide <=> L-Cysteine + Acetate (R00897, EC 2.5.1.47). Catalysed by cysteine synthase: CPR_0166, cysK (CPR_1322).

Phosphate acetyltransferase-acetate kinase pathway, acetyl-CoA => acetate (module M00579, complete in this genome)
1) Acetyl-CoA <=> Acetyl phosphate. Acetyl-CoA + Orthophosphate <=> CoA + Acetyl phosphate (R00230, EC 2.3.1.8). Catalysed by phosphate acetyltransferase: pta (CPR_1696).
2) Acetyl phosphate <=> Acetate. ATP + Acetate <=> ADP + Acetyl phosphate (R00315, EC 2.7.2.1). Catalysed by acetate kinase: ackA_1 (CPR_0206), ackA_2 (CPR_1695).

Glycogen degradation, glycogen => glucose-6P (module M00855, complete in this genome)
1) Starch <=> D-Glucose 1-phosphate. Starch + Orthophosphate <=> Amylose + D-Glucose 1-phosphate (R02111, EC 2.4.1.1). Catalysed by glycogen phosphorylase: CPR_0083, glgP (CPR_2332); 4-alpha-glucanotransferase: malQ (CPR_2333); pullulanase: pulA (CPR_1522), CPR_1558.
2) D-Glucose 1-phosphate <=> D-Glucose 6-phosphate (R08639, EC 5.4.2.2). Catalysed by phosphoglucomutase: CPR_1841.

UDP-ManNAcA biosynthesis, UDP-GlcNAc => UDP-ManNAcA (module M01014, complete in this genome)
1) UDP-N-acetyl-alpha-D-glucosamine <=> UDP-N-acetyl-D-mannosamine (R00420, EC 5.1.3.14). Catalysed by UDP-N-acetylglucosamine 2-epimerase (non-hydrolysing): mnaA (CPR_2171).
2) UDP-N-acetyl-D-mannosamine <=> UDP-N-acetyl-D-mannosaminouronate. UDP-N-acetyl-D-mannosamine + 2 NAD+ + H2O <=> UDP-N-acetyl-D-mannosaminouronate + 2 NADH + 2 H+ (R03317, EC 1.1.1.336). Catalysed by UDP-N-acetyl-D-mannosaminuronic acid dehydrogenase: CPR_0456.

Cobalamin biosynthesis, anaerobic, uroporphyrinogen III => sirohydrochlorin => cobyrinate a,c-diamide (module M00924, partly present)
1) Uroporphyrinogen III <=> Precorrin 2. 2 S-Adenosyl-L-methionine + Uroporphyrinogen III <=> 2 S-Adenosyl-L-homocysteine + Precorrin 2 (R03194, EC 2.1.1.107). Catalysed by uroporphyrinogen III methyltransferase / synthase: hemD (CPR_1421).
2) Precorrin 2 <=> Sirohydrochlorin. Precorrin 2 + NAD+ <=> Sirohydrochlorin + NADH + H+ (R03947, EC 1.3.1.76). Catalysed by precorrin-2 dehydrogenase: CPR_1423.
3) Sirohydrochlorin <=> Cobalt-sirohydrochlorin. Sirohydrochlorin + Cobalt ion <=> Cobalt-sirohydrochlorin + 2 H+ (R05807, EC 4.99.1.3). Catalysed by sirohydrochlorin cobaltochelatase: cbiK (CPR_1242).
4) Cobalt-sirohydrochlorin <=> Cobalt-factor III. Cobalt-sirohydrochlorin + S-Adenosyl-L-methionine <=> Cobalt-factor III + S-Adenosyl-L-homocysteine (R05808, EC 2.1.1.151). Catalysed by precorrin-2/cobalt-factor-2 C20-methyltransferase: cobI (CPR_1237).
5) Cobalt-factor III <=> Cobalt-precorrin 4. S-Adenosyl-L-methionine + Cobalt-factor III + Reduced acceptor <=> S-Adenosyl-L-homocysteine + Cobalt-precorrin 4 + Acceptor (R11580, EC 2.1.1.272). Catalysed by precorrin-3B C17-methyltransferase / cobalt-factor III methyltransferase: cobJ (CPR_1234).
6) Cobalt-precorrin 4 <=> Cobalt-precorrin 5A. Cobalt-precorrin 4 + S-Adenosyl-L-methionine <=> Cobalt-precorrin 5A + S-Adenosyl-L-homocysteine (R05810, EC 2.1.1.271). Catalysed by precorrin-4/cobalt-precorrin-4 C11-methyltransferase: cobM (CPR_1236).
7) Cobalt-precorrin 5A <=> Cobalt-precorrin 5B. Cobalt-precorrin 5A + H2O <=> Cobalt-precorrin 5B + Acetaldehyde (R07772, EC 3.7.1.12). Catalysed by cobalt-precorrin 5A hydrolase: cbiG (CPR_1235).
8) Cobalt-precorrin 5B <=> Cobalt-precorrin 6. Cobalt-precorrin 5B + S-Adenosyl-L-methionine <=> Cobalt-precorrin 6 + S-Adenosyl-L-homocysteine (R07773, EC 2.1.1.195). Catalysed by cobalt-precorrin-5B (C1)-methyltransferase: cbiD (CPR_1240).
9) Cobalt-precorrin 6 <=> Cobalt-dihydro-precorrin 6. Cobalt-precorrin 6 + NADH + H+ <=> Cobalt-dihydro-precorrin 6 + NAD+ (R05812, EC 1.3.1.106). Catalysed by precorrin-6A/cobalt-precorrin-6A reductase: cobK (CPR_1233).
10) Cobalt-dihydro-precorrin 6 <=> Cobalt-precorrin 7. Cobalt-dihydro-precorrin 6 + S-Adenosyl-L-methionine <=> Cobalt-precorrin 7 + S-Adenosyl-L-homocysteine + CO2 (R07774, EC 2.1.1.196). Catalysed by cobalt-precorrin-6B (C15)-methyltransferase: cbiT (CPR_1238).
11) Cobalt-precorrin 7 <=> Cobalt-precorrin 8. Cobalt-precorrin 7 + S-Adenosyl-L-methionine <=> Cobalt-precorrin 8 + S-Adenosyl-L-homocysteine (R07775, EC 2.1.1.289). Catalysed by cobalt-precorrin-7 (C5)-methyltransferase: cbiE (CPR_1239).
12) Cobalt-precorrin 8 <=> Cobyrinate (R05814, EC 5.4.99.60). Catalysed by precorrin-8X/cobalt-precorrin-8 methylmutase: cobH (CPR_1241).
13) Cobyrinate <=> Cob(II)yrinate a,c diamide. Reaction R05815. No gene is listed for this step.

Tetrahydrofolate biosynthesis, GTP => THF (module M00126, partly present)
1) GTP <=> Formamidopyrimidine nucleoside triphosphate. GTP + H2O <=> Formamidopyrimidine nucleoside triphosphate (R00428, EC 3.5.4.16). Catalysed by GTP cyclohydrolase IA: folE (CPR_1096).
2) Formamidopyrimidine nucleoside triphosphate <=> 2,5-Diaminopyrimidine nucleoside triphosphate. Formamidopyrimidine nucleoside triphosphate + H2O <=> 2,5-Diaminopyrimidine nucleoside triphosphate + Formate (R05046, EC 3.5.4.16). Catalysed by GTP cyclohydrolase IA: folE.
3) 2,5-Diaminopyrimidine nucleoside triphosphate <=> 2,5-Diamino-6-(5'-triphosphoryl-3',4'-trihydroxy-2'-oxopentyl)-amino-4-oxopyrimidine (R05048, EC 3.5.4.16). Catalysed by GTP cyclohydrolase IA: folE.
4) 2,5-Diamino-6-(5'-triphosphoryl-3',4'-trihydroxy-2'-oxopentyl)-amino-4-oxopyrimidine <=> 7,8-Dihydroneopterin 3'-triphosphate. 7,8-Dihydroneopterin 3'-triphosphate + H2O <=> 2,5-Diamino-6-(5'-triphosphoryl-3',4'-trihydroxy-2'-oxopentyl)-amino-4-oxopyrimidine (R04639, EC 3.5.4.16). Catalysed by GTP cyclohydrolase IA: folE.
5) 7,8-Dihydroneopterin 3'-triphosphate <=> Dihydroneopterin phosphate. Reaction R04638. No gene is listed for this step.
6) Dihydroneopterin phosphate <=> 7,8-Dihydroneopterin. Reaction R04621. No gene is listed for this step.
7) 7,8-Dihydroneopterin <=> 6-(Hydroxymethyl)-7,8-dihydropterin. 7,8-Dihydroneopterin <=> Glycolaldehyde + 6-(Hydroxymethyl)-7,8-dihydropterin (R03504, EC 4.1.2.25). Catalysed by dihydroneopterin aldolase / 2-amino-4-hydroxy-6-hydroxymethyldihydropteridine diphosphokinase: folBK (CPR_1099).
8) 6-(Hydroxymethyl)-7,8-dihydropterin <=> 6-Hydroxymethyl-7,8-dihydropterin diphosphate. ATP + 6-(Hydroxymethyl)-7,8-dihydropterin <=> AMP + 6-Hydroxymethyl-7,8-dihydropterin diphosphate (R03503, EC 2.7.6.3). Catalysed by dihydroneopterin aldolase / 2-amino-4-hydroxy-6-hydroxymethyldihydropteridine diphosphokinase: folBK.
9) From the product of step 7: 6-(Hydroxymethyl)-7,8-dihydropterin <=> Dihydropteroate. 6-(Hydroxymethyl)-7,8-dihydropterin + 4-Aminobenzoate <=> Dihydropteroate + H2O (R03066, EC 2.5.1.15). Catalysed by dihydropteroate synthase: folP (CPR_1098).
10) From the product of step 8: 6-Hydroxymethyl-7,8-dihydropterin diphosphate <=> Dihydropteroate. 6-Hydroxymethyl-7,8-dihydropterin diphosphate + 4-Aminobenzoate <=> Diphosphate + Dihydropteroate (R03067, EC 2.5.1.15). Catalysed by dihydropteroate synthase: folP.
11) Dihydropteroate <=> Dihydrofolate. ATP + Dihydropteroate + L-Glutamate <=> ADP + Orthophosphate + Dihydrofolate (R02237, EC 6.3.2.12, 6.3.2.17). Catalysed by dihydrofolate synthase / folylpolyglutamate synthase: folC (CPR_1885).
12) Dihydrofolate <=> Tetrahydrofolate. Tetrahydrofolate + NAD+ <=> Dihydrofolate + NADH + H+ (R00936, EC 1.5.1.3). Catalysed by dihydrofolate reductase: folA (CPR_0054). Alternatively: Tetrahydrofolate + NADP+ <=> Dihydrofolate + NADPH + H+ (R00939, EC 1.5.1.3). Catalysed by dihydrofolate reductase: folA.

De novo purine biosynthesis, PRPP + glutamine => IMP (module M00048, partly present)
1) 5-Phospho-alpha-D-ribose 1-diphosphate + L-Glutamine <=> 5-Phosphoribosylamine. 5-Phosphoribosylamine + Diphosphate + L-Glutamate <=> L-Glutamine + 5-Phospho-alpha-D-ribose 1-diphosphate + H2O (R01072, EC 2.4.2.14). Catalysed by amidophosphoribosyltransferase: purF (CPR_0672).
2) 5-Phosphoribosylamine <=> 5'-Phosphoribosylglycinamide. ATP + 5-Phosphoribosylamine + Glycine <=> ADP + Orthophosphate + 5'-Phosphoribosylglycinamide (R04144, EC 6.3.4.13). Catalysed by phosphoribosylamine---glycine ligase: purD (CPR_0676).
3) 5'-Phosphoribosylglycinamide <=> 5'-Phosphoribosyl-N-formylglycinamide. 10-Formyltetrahydrofolate + 5'-Phosphoribosylglycinamide <=> Tetrahydrofolate + 5'-Phosphoribosyl-N-formylglycinamide (R04325, EC 2.1.2.2). Catalysed by phosphoribosylglycinamide formyltransferase 1: purN (CPR_0674).
4) 5'-Phosphoribosyl-N-formylglycinamide <=> 2-(Formamido)-N1-(5'-phosphoribosyl)acetamidine. ATP + 5'-Phosphoribosyl-N-formylglycinamide + L-Glutamine + H2O <=> ADP + Orthophosphate + 2-(Formamido)-N1-(5'-phosphoribosyl)acetamidine + L-Glutamate (R04463, EC 6.3.5.3). Catalysed by phosphoribosylformylglycinamidine synthase: CPR_0669.
5) 2-(Formamido)-N1-(5'-phosphoribosyl)acetamidine <=> Aminoimidazole ribotide. ATP + 2-(Formamido)-N1-(5'-phosphoribosyl)acetamidine <=> ADP + Orthophosphate + Aminoimidazole ribotide (R04208, EC 6.3.3.1). Catalysed by phosphoribosylformylglycinamidine cyclo-ligase: purM (CPR_0673).
6) Aminoimidazole ribotide <=> 5-Carboxyamino-1-(5-phospho-D-ribosyl)imidazole. Reaction R07404. No gene is listed for this step.
7) 5-Carboxyamino-1-(5-phospho-D-ribosyl)imidazole <=> 1-(5-Phospho-D-ribosyl)-5-amino-4-imidazolecarboxylate (R07405, EC 5.4.99.18). Catalysed by 5-(carboxyamino)imidazole ribonucleotide mutase: purE (CPR_0670).
8) 1-(5-Phospho-D-ribosyl)-5-amino-4-imidazolecarboxylate <=> 1-(5'-Phosphoribosyl)-5-amino-4-(N-succinocarboxamide)-imidazole. ATP + 1-(5-Phospho-D-ribosyl)-5-amino-4-imidazolecarboxylate + L-Aspartate <=> ADP + Orthophosphate + 1-(5'-Phosphoribosyl)-5-amino-4-(N-succinocarboxamide)-imidazole (R04591, EC 6.3.2.6). Catalysed by phosphoribosylaminoimidazole-succinocarboxamide synthase: purC (CPR_0671).
9) 1-(5'-Phosphoribosyl)-5-amino-4-(N-succinocarboxamide)-imidazole <=> 1-(5'-Phosphoribosyl)-5-amino-4-imidazolecarboxamide. 1-(5'-Phosphoribosyl)-5-amino-4-(N-succinocarboxamide)-imidazole <=> Fumarate + 1-(5'-Phosphoribosyl)-5-amino-4-imidazolecarboxamide (R04559, EC 4.3.2.2). Catalysed by adenylosuccinate lyase: purB.
10) 1-(5'-Phosphoribosyl)-5-amino-4-imidazolecarboxamide <=> 1-(5'-Phosphoribosyl)-5-formamido-4-imidazolecarboxamide. 10-Formyltetrahydrofolate + 1-(5'-Phosphoribosyl)-5-amino-4-imidazolecarboxamide <=> Tetrahydrofolate + 1-(5'-Phosphoribosyl)-5-formamido-4-imidazolecarboxamide (R04560, EC 2.1.2.3). Catalysed by phosphoribosylaminoimidazolecarboxamide formyltransferase / IMP cyclohydrolase: purH (CPR_0675).
11) 1-(5'-Phosphoribosyl)-5-formamido-4-imidazolecarboxamide <=> IMP. IMP + H2O <=> 1-(5'-Phosphoribosyl)-5-formamido-4-imidazolecarboxamide (R01127, EC 3.5.4.10). Catalysed by phosphoribosylaminoimidazolecarboxamide formyltransferase / IMP cyclohydrolase: purH.

Lysine biosynthesis, succinyl-DAP pathway, aspartate => lysine (module M00016, partly present)
1) L-Aspartate <=> 4-Phospho-L-aspartate. ATP + L-Aspartate <=> ADP + 4-Phospho-L-aspartate (R00480, EC 2.7.2.4). Catalysed by aspartate kinase: CPR_1650.
2) 4-Phospho-L-aspartate <=> L-Aspartate 4-semialdehyde. L-Aspartate 4-semialdehyde + Orthophosphate + NADP+ <=> 4-Phospho-L-aspartate + NADPH + H+ (R02291, EC 1.2.1.11). Catalysed by aspartate-semialdehyde dehydrogenase: asd (CPR_1871).
3) L-Aspartate 4-semialdehyde <=> (2S,4S)-4-Hydroxy-2,3,4,5-tetrahydrodipicolinate. L-Aspartate 4-semialdehyde + Pyruvate <=> (2S,4S)-4-Hydroxy-2,3,4,5-tetrahydrodipicolinate + H2O (R10147, EC 4.3.3.7). Catalysed by 4-hydroxy-tetrahydrodipicolinate synthase: dapA (CPR_1872).
4) (2S,4S)-4-Hydroxy-2,3,4,5-tetrahydrodipicolinate <=> 2,3,4,5-Tetrahydrodipicolinate. 2,3,4,5-Tetrahydrodipicolinate + NAD+ + H2O <=> (2S,4S)-4-Hydroxy-2,3,4,5-tetrahydrodipicolinate + NADH + H+ (R04198, EC 1.17.1.8). Catalysed by 4-hydroxy-tetrahydrodipicolinate reductase: dapB (CPR_1873). Alternatively: 2,3,4,5-Tetrahydrodipicolinate + NADP+ + H2O <=> (2S,4S)-4-Hydroxy-2,3,4,5-tetrahydrodipicolinate + NADPH + H+ (R04199, EC 1.17.1.8). Catalysed by 4-hydroxy-tetrahydrodipicolinate reductase: dapB.
5) 2,3,4,5-Tetrahydrodipicolinate <=> N-Succinyl-2-L-amino-6-oxoheptanedioate. Succinyl-CoA + 2,3,4,5-Tetrahydrodipicolinate + H2O <=> CoA + N-Succinyl-2-L-amino-6-oxoheptanedioate (R04365, EC 2.3.1.117). Catalysed by 2,3,4,5-tetrahydropyridine-2,6-dicarboxylate N-succinyltransferase: CPR_1876.
6) N-Succinyl-2-L-amino-6-oxoheptanedioate <=> N-Succinyl-LL-2,6-diaminoheptanedioate. Reaction R04475. No gene is listed for this step.
7) N-Succinyl-LL-2,6-diaminoheptanedioate <=> LL-2,6-Diaminoheptanedioate. N-Succinyl-LL-2,6-diaminoheptanedioate + H2O <=> Succinate + LL-2,6-Diaminoheptanedioate (R02734, EC 3.5.1.18). Catalysed by succinyl-diaminopimelate desuccinylase: CPR_1231.
8) LL-2,6-Diaminoheptanedioate <=> meso-2,6-Diaminoheptanedioate (R02735, EC 5.1.1.7). Catalysed by diaminopimelate epimerase: dapF (CPR_1814).
9) meso-2,6-Diaminoheptanedioate <=> L-Lysine. meso-2,6-Diaminoheptanedioate <=> L-Lysine + CO2 (R00451, EC 4.1.1.20). Catalysed by diaminopimelate decarboxylase: lysA (CPR_0562).

Riboflavin biosynthesis, plants and bacteria, GTP => riboflavin/FMN/FAD (module M00125, partly present)
1) GTP <=> 2,5-Diamino-6-(5-phospho-D-ribosylamino)pyrimidin-4(3H)-one. GTP + 4 H2O <=> Formate + 2,5-Diamino-6-(5-phospho-D-ribosylamino)pyrimidin-4(3H)-one + 2 Orthophosphate (R00425, EC 3.5.4.25). Catalysed by 3,4-dihydroxy 2-butanone 4-phosphate synthase / GTP cyclohydrolase II: ribA (CPR_0532).
2) 2,5-Diamino-6-(5-phospho-D-ribosylamino)pyrimidin-4(3H)-one <=> 5-Amino-6-(5'-phosphoribosylamino)uracil. 2,5-Diamino-6-(5-phospho-D-ribosylamino)pyrimidin-4(3H)-one + H2O <=> 5-Amino-6-(5'-phosphoribosylamino)uracil + Ammonia (R03459, EC 3.5.4.26). Catalysed by diaminohydroxyphosphoribosylaminopyrimidine deaminase / 5-amino-6-(5-phosphoribosylamino)uracil reductase: ribD (CPR_0530).
3) 5-Amino-6-(5'-phosphoribosylamino)uracil <=> 5-Amino-6-(5'-phospho-D-ribitylamino)uracil. 5-Amino-6-(5'-phospho-D-ribitylamino)uracil + NADP+ <=> 5-Amino-6-(5'-phosphoribosylamino)uracil + NADPH + H+ (R03458, EC 1.1.1.193). Catalysed by diaminohydroxyphosphoribosylaminopyrimidine deaminase / 5-amino-6-(5-phosphoribosylamino)uracil reductase: ribD.
4) 5-Amino-6-(5'-phospho-D-ribitylamino)uracil <=> 5-Amino-6-(1-D-ribitylamino)uracil. Reaction R07280. No gene is listed for this step.
5) New starting compound: D-Ribulose 5-phosphate <=> L-3,4-Dihydroxybutan-2-one 4-phosphate. D-Ribulose 5-phosphate <=> L-3,4-Dihydroxybutan-2-one 4-phosphate + Formate (R07281, EC 4.1.99.12). Catalysed by 3,4-dihydroxy 2-butanone 4-phosphate synthase / GTP cyclohydrolase II: ribA.
6) 5-Amino-6-(1-D-ribitylamino)uracil + L-3,4-Dihydroxybutan-2-one 4-phosphate <=> 6,7-Dimethyl-8-(D-ribityl)lumazine. 5-Amino-6-(1-D-ribitylamino)uracil + L-3,4-Dihydroxybutan-2-one 4-phosphate <=> 6,7-Dimethyl-8-(D-ribityl)lumazine + 2 H2O + Orthophosphate (R04457, EC 2.5.1.78). Catalysed by 6,7-dimethyl-8-ribityllumazine synthase: ribH (CPR_0533).
7) 6,7-Dimethyl-8-(D-ribityl)lumazine <=> Riboflavin. 2 6,7-Dimethyl-8-(D-ribityl)lumazine <=> Riboflavin + 5-Amino-6-(1-D-ribitylamino)uracil (R00066, EC 2.5.1.9). Catalysed by riboflavin synthase: ribE (CPR_0531).
8) Riboflavin <=> FMN. ATP + Riboflavin <=> ADP + FMN (R00549, EC 2.7.1.26). Catalysed by riboflavin kinase / FMN adenylyltransferase: ribF (CPR_1654).
9) FMN <=> FAD. ATP + FMN <=> Diphosphate + FAD (R00161, EC 2.7.7.2). Catalysed by riboflavin kinase / FMN adenylyltransferase: ribF.

Pentose phosphate pathway (Pentose phosphate cycle) (module M00004, partly present)
1) beta-D-Glucose 6-phosphate <=> D-Glucono-1,5-lactone 6-phosphate. Reaction R02736 or R10907. No gene is listed for this step.
2) D-Glucono-1,5-lactone 6-phosphate <=> 6-Phospho-D-gluconate. D-Glucono-1,5-lactone 6-phosphate + H2O <=> 6-Phospho-D-gluconate (R02035, EC 3.1.1.31). Catalysed by 6-phosphogluconolactonase: CPR_1041.
3) 6-Phospho-D-gluconate <=> D-Ribulose 5-phosphate. Reaction R01528 or R10221. No gene is listed for this step.
4) D-Ribulose 5-phosphate <=> D-Xylulose 5-phosphate. Reaction R01529 (rpe), as in step 4 of module M00007.
5) From the product of step 3: D-Ribulose 5-phosphate <=> D-Ribose 5-phosphate. Reaction R01056 (rpiB), as in step 5 of module M00007.
6) D-Ribose 5-phosphate + D-Xylulose 5-phosphate <=> Sedoheptulose 7-phosphate + D-Glyceraldehyde 3-phosphate. Reaction R01641 (CPR_0287, CPR_0288), as in step 3 of module M00007.
7) Sedoheptulose 7-phosphate + D-Glyceraldehyde 3-phosphate <=> D-Erythrose 4-phosphate + D-Fructose 6-phosphate. Reaction R08575 (CPR_0683), as in step 2 of module M00007.
8) D-Erythrose 4-phosphate + D-Xylulose 5-phosphate <=> D-Fructose 6-phosphate + D-Glyceraldehyde 3-phosphate. Reaction R01067 (CPR_0287, CPR_0288), as in step 1 of module M00007.
9) D-Fructose 6-phosphate <=> alpha-D-Glucose 6-phosphate. Reaction R13199 (pgi), as in step 2 of module M00001.
10) alpha-D-Glucose 6-phosphate <=> beta-D-Glucose 6-phosphate (R02739, EC 5.3.1.9). Catalysed by glucose-6-phosphate isomerase: pgi.

C5 isoprenoid biosynthesis, non-mevalonate pathway (module M00096, partly present)
1) D-Glyceraldehyde 3-phosphate + Pyruvate <=> 1-Deoxy-D-xylulose 5-phosphate. Pyruvate + D-Glyceraldehyde 3-phosphate <=> 1-Deoxy-D-xylulose 5-phosphate + CO2 (R05636, EC 2.2.1.7). Catalysed by 1-deoxy-D-xylulose-5-phosphate synthase: dxs (CPR_1787).
2) 1-Deoxy-D-xylulose 5-phosphate <=> 2-C-Methyl-D-erythritol 4-phosphate. 2-C-Methyl-D-erythritol 4-phosphate + NADP+ <=> 1-Deoxy-D-xylulose 5-phosphate + NADPH + H+ (R05688, EC 1.1.1.267). Catalysed by 1-deoxy-D-xylulose-5-phosphate reductoisomerase: dxr (CPR_1666).
3) 2-C-Methyl-D-erythritol 4-phosphate <=> 4-(Cytidine 5'-diphospho)-2-C-methyl-D-erythritol. 2-C-Methyl-D-erythritol 4-phosphate + CTP <=> 4-(Cytidine 5'-diphospho)-2-C-methyl-D-erythritol + Diphosphate (R05633, EC 2.7.7.60). Catalysed by 2-C-methyl-D-erythritol 4-phosphate cytidylyltransferase: ispD (CPR_2426).
4) 4-(Cytidine 5'-diphospho)-2-C-methyl-D-erythritol <=> 2-Phospho-4-(cytidine 5'-diphospho)-2-C-methyl-D-erythritol. 4-(Cytidine 5'-diphospho)-2-C-methyl-D-erythritol + ATP <=> 2-Phospho-4-(cytidine 5'-diphospho)-2-C-methyl-D-erythritol + ADP (R05634, EC 2.7.1.148). Catalysed by 4-diphosphocytidyl-2-C-methyl-D-erythritol kinase: ispE (CPR_2186).
5) 2-Phospho-4-(cytidine 5'-diphospho)-2-C-methyl-D-erythritol <=> 2-C-Methyl-D-erythritol 2,4-cyclodiphosphate. 2-Phospho-4-(cytidine 5'-diphospho)-2-C-methyl-D-erythritol <=> 2-C-Methyl-D-erythritol 2,4-cyclodiphosphate + CMP (R05637, EC 4.6.1.12). Catalysed by 2-C-methyl-D-erythritol 2,4-cyclodiphosphate synthase: ispF (CPR_2302).
6) 2-C-Methyl-D-erythritol 2,4-cyclodiphosphate <=> 1-Hydroxy-2-methyl-2-butenyl 4-diphosphate. 2-C-Methyl-D-erythritol 2,4-cyclodiphosphate + 2 Reduced ferredoxin <=> 1-Hydroxy-2-methyl-2-butenyl 4-diphosphate + H2O + 2 Oxidized ferredoxin (R08689, EC 1.17.7.1). Catalysed by (E)-4-hydroxy-3-methylbut-2-enyl-diphosphate synthase: ispG (CPR_1664). Alternatively: 1-Hydroxy-2-methyl-2-butenyl 4-diphosphate + H2O + Oxidized flavodoxin <=> 2-C-Methyl-D-erythritol 2,4-cyclodiphosphate + Reduced flavodoxin (R10859, EC 1.17.7.3). Catalysed by (E)-4-hydroxy-3-methylbut-2-enyl-diphosphate synthase: ispG.
7) 1-Hydroxy-2-methyl-2-butenyl 4-diphosphate <=> Isopentenyl diphosphate. 1-Hydroxy-2-methyl-2-butenyl 4-diphosphate + 2 Reduced ferredoxin + 2 H+ <=> Isopentenyl diphosphate + 2 Oxidized ferredoxin + H2O (R05884, EC 1.17.7.4). Catalysed by 4-hydroxy-3-methylbut-2-en-1-yl diphosphate reductase: ispH (CPR_1152).
8) Isopentenyl diphosphate <=> Dimethylallyl diphosphate. Reaction R01123. No gene is listed for this step.

Thiamine biosynthesis, prokaryotes, AIR (+ DXP/tyrosine) => TMP/TPP (module M00127, partly present)
1) Sulfur-carrier protein <=> Adenylyl-[sulfur-carrier protein]. Sulfur-carrier protein + ATP <=> Adenylyl-[sulfur-carrier protein] + Diphosphate (R07459, EC 2.7.7.73). Catalysed by sulfur carrier protein ThiS adenylyltransferase: thiF (CPR_1572).
2) Adenylyl-[sulfur-carrier protein] <=> Thiocarboxy-[sulfur-carrier protein]. [Enzyme]-S-sulfanylcysteine + Adenylyl-[sulfur-carrier protein] + Reduced acceptor <=> AMP + Thiocarboxy-[sulfur-carrier protein] + [Enzyme]-cysteine + Acceptor (R07461, EC 2.8.1.4). Catalysed by tRNA uracil 4-sulfurtransferase: thiI (CPR_1402).
3) New starting compound: L-Tyrosine <=> Iminoglycine. L-Tyrosine + S-Adenosyl-L-methionine + Reduced acceptor <=> Iminoglycine + 4-Cresol + 5'-Deoxyadenosine + L-Methionine + Acceptor (R10246, EC 4.1.99.19). Catalysed by 2-iminoacetate synthase: CPR_0108, thiH (CPR_1570).
4) 1-Deoxy-D-xylulose 5-phosphate + Iminoglycine + Thiocarboxy-[sulfur-carrier protein] <=> 2-[(2R,5Z)-2-Carboxy-4-methylthiazol-5(2H)-ylidene]ethyl phosphate. 1-Deoxy-D-xylulose 5-phosphate + Iminoglycine + Thiocarboxy-[sulfur-carrier protein] <=> 2-[(2R,5Z)-2-Carboxy-4-methylthiazol-5(2H)-ylidene]ethyl phosphate + Sulfur-carrier protein + 2 H2O (R10247, EC 2.8.1.10). Catalysed by thiazole synthase: thiG (CPR_1571).
5) 2-[(2R,5Z)-2-Carboxy-4-methylthiazol-5(2H)-ylidene]ethyl phosphate <=> 2-(2-Carboxy-4-methylthiazol-5-yl)ethyl phosphate. Reaction R09977. No gene is listed for this step.
6) New starting compound: Aminoimidazole ribotide <=> 4-Amino-2-methyl-5-(phosphooxymethyl)pyrimidine. Aminoimidazole ribotide + S-Adenosyl-L-methionine <=> 4-Amino-2-methyl-5-(phosphooxymethyl)pyrimidine + 5'-Deoxyadenosine + L-Methionine + Formate + CO (R03472, EC 4.1.99.17). Catalysed by phosphomethylpyrimidine synthase: thiC (CPR_0668).
7) 4-Amino-2-methyl-5-(phosphooxymethyl)pyrimidine <=> 4-Amino-5-hydroxymethyl-2-methylpyrimidine diphosphate. Reaction R04509 (thiD), as in step 3 of module M00899.
8) 4-Amino-5-hydroxymethyl-2-methylpyrimidine diphosphate + 2-(2-Carboxy-4-methylthiazol-5-yl)ethyl phosphate <=> Thiamin monophosphate. 4-Amino-5-hydroxymethyl-2-methylpyrimidine diphosphate + 2-(2-Carboxy-4-methylthiazol-5-yl)ethyl phosphate <=> Thiamin monophosphate + Diphosphate + CO2 (R10712, EC 2.5.1.3). Catalysed by thiamine-phosphate pyrophosphorylase: thiE, CPR_1569.
9) Thiamin monophosphate <=> Thiamin diphosphate. Reaction R00617. No gene is listed for this step.

Siroheme biosynthesis, glutamyl-tRNA => siroheme (module M00846, partly present)
1) L-Glutamyl-tRNA(Glu) <=> (S)-4-Amino-5-oxopentanoate. L-Glutamyl-tRNA(Glu) + NADPH + H+ <=> (S)-4-Amino-5-oxopentanoate + tRNA(Glu) + NADP+ (R04109, EC 1.2.1.70). Catalysed by glutamyl-tRNA reductase: hemA (CPR_1424).
2) (S)-4-Amino-5-oxopentanoate <=> 5-Aminolevulinate. 5-Aminolevulinate <=> (S)-4-Amino-5-oxopentanoate (R02272, EC 5.4.3.8). Catalysed by glutamate-1-semialdehyde 2,1-aminomutase: hemL (CPR_1419).
3) 5-Aminolevulinate <=> Porphobilinogen. 2 5-Aminolevulinate <=> Porphobilinogen + 2 H2O (R00036, EC 4.2.1.24). Catalysed by porphobilinogen synthase: hemB (CPR_1420).
4) Porphobilinogen <=> Hydroxymethylbilane. 4 Porphobilinogen + H2O <=> Hydroxymethylbilane + 4 Ammonia (R00084, EC 2.5.1.61). Catalysed by hydroxymethylbilane synthase: hemC (CPR_1422).
5) Hydroxymethylbilane <=> Uroporphyrinogen III. Hydroxymethylbilane <=> Uroporphyrinogen III + H2O (R03165, EC 4.2.1.75). Catalysed by uroporphyrinogen III methyltransferase / synthase: hemD.
6) Uroporphyrinogen III <=> Precorrin 2. Reaction R03194 (hemD), as in step 1 of module M00924.
7) Precorrin 2 <=> Sirohydrochlorin. Reaction R03947 (CPR_1423), as in step 2 of module M00924.
8) Sirohydrochlorin <=> Siroheme. Reaction R02864. No gene is listed for this step.

Shikimate pathway, phosphoenolpyruvate + erythrose-4P => chorismate (module M00022, partly present)
1) Phosphoenolpyruvate + D-Erythrose 4-phosphate <=> 2-Dehydro-3-deoxy-D-arabino-heptonate 7-phosphate. Phosphoenolpyruvate + D-Erythrose 4-phosphate + H2O <=> 2-Dehydro-3-deoxy-D-arabino-heptonate 7-phosphate + Orthophosphate (R01826, EC 2.5.1.54). Catalysed by 3-deoxy-7-phosphoheptulonate synthase: aroF (CPR_0688).
2) 2-Dehydro-3-deoxy-D-arabino-heptonate 7-phosphate <=> 3-Dehydroquinate. 2-Dehydro-3-deoxy-D-arabino-heptonate 7-phosphate <=> 3-Dehydroquinate + Orthophosphate (R03083, EC 4.2.3.4). Catalysed by 3-dehydroquinate synthase: aroB (CPR_0689).
3) 3-Dehydroquinate <=> 3-Dehydroshikimate. 3-Dehydroquinate <=> 3-Dehydroshikimate + H2O (R03084, EC 4.2.1.10). Catalysed by 3-dehydroquinate dehydratase II: aroQ (CPR_0695).
4) 3-Dehydroshikimate <=> Shikimate. Reaction R02413. No gene is listed for this step.
5) Shikimate <=> Shikimate 3-phosphate. ATP + Shikimate <=> ADP + Shikimate 3-phosphate (R02412, EC 2.7.1.71). Catalysed by shikimate kinase: aroK (CPR_0694).
6) Shikimate 3-phosphate <=> 5-O-(1-Carboxyvinyl)-3-phosphoshikimate. Phosphoenolpyruvate + Shikimate 3-phosphate <=> Orthophosphate + 5-O-(1-Carboxyvinyl)-3-phosphoshikimate (R03460, EC 2.5.1.19). Catalysed by 3-phosphoshikimate 1-carboxyvinyltransferase: aroA (CPR_0690).
7) 5-O-(1-Carboxyvinyl)-3-phosphoshikimate <=> Chorismate. 5-O-(1-Carboxyvinyl)-3-phosphoshikimate <=> Chorismate + Orthophosphate (R01714, EC 4.2.3.5). Catalysed by chorismate synthase: aroC (CPR_0691).

De novo pyrimidine biosynthesis, glutamine (+ PRPP) => UMP (module M00051, partly present)
1) L-Glutamine <=> Carbamoyl phosphate. 2 ATP + L-Glutamine + HCO3- + H2O <=> 2 ADP + Orthophosphate + L-Glutamate + Carbamoyl phosphate (R00575, EC 6.3.5.5). Catalysed by carbamoyl-phosphate synthase large subunit: carB (CPR_2576); carbamoyl-phosphate synthase small subunit: carA (CPR_2577).
2) Carbamoyl phosphate <=> N-Carbamoyl-L-aspartate. Carbamoyl phosphate + L-Aspartate <=> Orthophosphate + N-Carbamoyl-L-aspartate (R01397, EC 2.1.3.2). Catalysed by aspartate carbamoyltransferase catalytic subunit: pyrB (CPR_1201).
3) N-Carbamoyl-L-aspartate <=> (S)-Dihydroorotate. (S)-Dihydroorotate + H2O <=> N-Carbamoyl-L-aspartate (R01993, EC 3.5.2.3). Catalysed by dihydroorotase: pyrC (CPR_1200).
4) (S)-Dihydroorotate <=> Orotate. (S)-Dihydroorotate + NAD+ <=> Orotate + H+ + NADH (R01869, EC 1.3.1.14). Catalysed by dihydroorotate dehydrogenase electron transfer subunit: pyrK (CPR_1198); dihydroorotate dehydrogenase (NAD+) catalytic subunit: pyrD (CPR_1197).
5) Orotate + 5-Phospho-alpha-D-ribose 1-diphosphate <=> Orotidine 5'-phosphate. Orotidine 5'-phosphate + Diphosphate <=> Orotate + 5-Phospho-alpha-D-ribose 1-diphosphate (R01870, EC 2.4.2.10). Catalysed by orotate phosphoribosyltransferase: pyrE (CPR_1196).
6) Orotidine 5'-phosphate <=> UMP. Orotidine 5'-phosphate <=> UMP + CO2 (R00965, EC 4.1.1.23). Catalysed by orotidine-5'-phosphate decarboxylase: pyrF (CPR_1199).

Pimeloyl-ACP biosynthesis, BioC-BioH pathway, malonyl-ACP => pimeloyl-ACP (module M00572, partly present)
1) Malonyl-[acyl-carrier protein] <=> Malonyl-[acp] methyl ester. Reaction R09543. No gene is listed for this step.
2) Malonyl-[acp] methyl ester <=> 3-Ketoglutaryl-[acp] methyl ester. Malonyl-[acp] methyl ester + Malonyl-[acyl-carrier protein] <=> 3-Ketoglutaryl-[acp] methyl ester + CO2 + Acyl-carrier protein (R10115, EC 2.3.1.179). Catalysed by 3-oxoacyl-[acyl-carrier-protein] synthase II: fabF.
3) 3-Ketoglutaryl-[acp] methyl ester <=> 3-Hydroxyglutaryl-[acp] methyl ester. 3-Ketoglutaryl-[acp] methyl ester + NADPH + H+ <=> 3-Hydroxyglutaryl-[acp] methyl ester + NADP+ (R10116, EC 1.1.1.100). Catalysed by 3-oxoacyl-[acyl-carrier protein] reductase: fabG.
4) 3-Hydroxyglutaryl-[acp] methyl ester <=> Enoylglutaryl-[acp] methyl ester. 3-Hydroxyglutaryl-[acp] methyl ester <=> Enoylglutaryl-[acp] methyl ester + H2O (R10117, EC 4.2.1.59). Catalysed by 3-hydroxyacyl-[acyl-carrier-protein] dehydratase: fabZ.
5) Enoylglutaryl-[acp] methyl ester <=> Glutaryl-[acp] methyl ester. Reaction R10118. No gene is listed for this step.
6) Glutaryl-[acp] methyl ester <=> 3-Ketopimeloyl-[acp] methyl ester. Glutaryl-[acp] methyl ester + Malonyl-[acyl-carrier protein] <=> 3-Ketopimeloyl-[acp] methyl ester + CO2 + Acyl-carrier protein (R10119, EC 2.3.1.179). Catalysed by 3-oxoacyl-[acyl-carrier-protein] synthase II: fabF.
